Folate Metabolism in an organism or community that the file does not name
Subsystem of SRR9274579.asm1 (Gibbons-Lab/2021_microbiome_course_data), a genome-scale metabolic model of an organism or community that the file does not name. It holds 12 reactions and 14 genes.
The model file names no subsystems; reactions are grouped by the subsystem or pathway that their identifiers have in BiGG, VMH, KEGG or MetaCyc, so a group may be only a fragment of its pathway.

1. Folate reductase (FOLR2), EC 1.5.1.3
   Folate + NADPH + H+ → 7,8-Dihydrofolate + NADP+  (cytosol)
   Genes: k141_705_13

2. 5 formethyltetrahydrofolate cyclo ligase (FTHFCL), EC 6.3.3.2
   5-Formyltetrahydrofolate + ATP → ADP + 5,10-Methenyltetrahydrofolate + Phosphate  (cytosol)
   Genes: k141_558_95

3. Methenyltetrahydrofolate cyclohydrolase (MTHFC), EC 1.5.1.15, 3.5.4.9
   H2O + 5,10-Methenyltetrahydrofolate ⇌ 10-Formyltetrahydrofolate + H+  (cytosol)
   Genes: k141_1188_38 or k141_45_2 or k141_578_11

4. Methenyltetrahydrofolate cyclohydrolase (MTHFC_1), EC 1.5.1.15, 3.5.4.9
   H2O + 5,10-Methenyltetrahydrofolate → 10-Formyltetrahydrofolate + H+  (cytosol)
   Genes: k141_1188_38

5. Methylenetetrahydrofolate dehydrogenase (NADP) (MTHFD), EC 1.5.1.5
   5,10-Methylenetetrahydrofolate + NADP+ ⇌ 5,10-Methenyltetrahydrofolate + NADPH  (cytosol)
   Genes: k141_1188_38 or k141_45_2 or k141_578_11

6. Formate-tetrahydrofolate ligase (FTHFLi), EC 6.3.4.3
   ATP + Formate + 5,6,7,8-Tetrahydrofolate → 10-Formyltetrahydrofolate + ADP + Phosphate  (cytosol)
   Genes: k141_1188_38 or k141_45_2 or k141_578_11

7. Glycolaldehyde dehydrogenase (GCALDD), EC 1.2.1.21
   Glycolaldehyde + H2O + NAD+ → Glycolate + 2 H+ + NADH  (cytosol)
   Genes: k141_1117_18

8. Glycine Cleavage System (GLYCL), EC 1.4.4.2, 1.8.1.4, 2.1.2.10
   Glycine + NAD+ + 5,6,7,8-Tetrahydrofolate → CO2 + 5,10-Methylenetetrahydrofolate + NADH + Ammonium  (cytosol)
   Genes: (k141_1188_90 and k141_1247_118) or (k141_1188_90 and k141_926_2) or (k141_1247_118 and k141_558_25)

9. Methylenetetrahydrofolate dehydrogenase  NAD (MTHFD2i), EC 1.5.1.15
   5,10-Methylenetetrahydrofolate + NAD+ → 5,10-Methenyltetrahydrofolate + NADH  (cytosol)
   Genes: k141_1188_38

10. 5 10 methylenetetrahydrofolatereductase  NADPH (MTHFR3), EC 1.5.1.20
   2 H+ + 5,10-Methylenetetrahydrofolate + NADPH → 5-Methyltetrahydrofolate + NADP+  (cytosol)
   Genes: k141_729_5

11. 2-amino-4-hydroxy-6-hydroxymethyldihydropteridine diphosphokinase (HPPK)
   2 Amino 4 hydroxy 6 hydroxymethyl 7 8 dihydropteridine + ATP → 2 Amino 4 hydroxy 6 hydroxymethyl 7 8 dihydropteridine diphosphate + AMP + H+  (cytosol)
   Genes: k141_189_28 or k141_189_29 or k141_189_30

12. Dihydropteroate synthase (FOLD3), EC 2.5.1.15
   2 Amino 4 hydroxy 6 hydroxymethyl 7 8 dihydropteridine diphosphate + 4-Aminobenzoate → Dihydropteroate + Diphosphate  (cytosol)
   Genes: k141_189_29